Pathway: Fructose and mannose metabolism - Weissella ceti WS105
KEGG pathway wci00051
Organism: Weissella ceti WS105 (Prokaryotes > Bacteria > Bacilli > Weissella)
Derived from the reference map by orthology, which does not show that the pathway is active here.
Class: Metabolism > Carbohydrate metabolism

[Reactions]
* D-Fructose 6-phosphate <=> D-Mannose 6-phosphate. D-Mannose 6-phosphate <=> D-Fructose 6-phosphate (R00772, EC 5.3.1.8). Catalysed by mannose-6-phosphate isomerase: WS105_1210.
* D-Fructose 1,6-bisphosphate <=> D-Glyceraldehyde 3-phosphate. D-Fructose 1,6-bisphosphate <=> Glycerone phosphate + D-Glyceraldehyde 3-phosphate (R01068, EC 4.1.2.13). Catalysed by fructose-bisphosphate aldolase, class II: WS105_0376.
* D-Glyceraldehyde 3-phosphate <=> Glycerone phosphate (R01015, EC 5.3.1.1). Catalysed by triosephosphate isomerase (TIM): WS105_0195, WS105_0799.
* D-Fructose 1-phosphate <=> Glycerone phosphate + D-Glyceraldehyde (R02568, EC 4.1.2.13). Catalysed by fructose-bisphosphate aldolase, class II: WS105_0376.
* D-Mannose => D-Mannose 6-phosphate. Protein N(pi)-phospho-L-histidine + D-Mannose <=> Protein histidine + D-Mannose 6-phosphate (R02630, EC 2.7.1.191). Catalysed by mannose PTS system EIIAB component: WS105_0954; mannose PTS system EIIC component: WS105_0953; mannose PTS system EIID component: WS105_0952.
